One subsystem of Path2Models BMID000000140333, a genome-scale metabolic model of Phycisphaera mikurensis (strain NBRC 102666 / KCTC 22515 / FYK2301M01): 1 reaction and 1 gene.
The model assigns no subsystems; reactions are grouped by the KEGG pathway of their KEGG reaction, so a group may be only a fragment of its pathway. Arrows are two-way because the pipeline did not curate directions.

reaction | equation | compartment | EC | gene rule | PMID
(1S,2R)-1-C-(indol-3-yl)glycerol 3-phosphate D-glyceraldehyde-3-phosphate-lyase | indole + D-glyceraldehyde 3-phosphate ⇌ (1S,2R)-1-C-(indol-3-yl)glycerol 3-phosphate(2-) | intracellular | 4.1.2.8, 4.2.1.20 | PSMK_15810 | -

Subsystem: Benzoxazinoid biosynthesis